Cardiolipin Biosynthesis CL(a-13:0/i-17:0/i-13:0/i-16:0)[rac] (PW470383)

Organism: Homo sapiens
Category: Metabolic

Summary:
Cardiolipin (CL) is an important component of the inner mitochondrial membrane where it constitutes about 20% of the total lipid composition. It is essential for the optimal function of numerous enzymes that are involved in mitochondrial energy metabolism (Wikipedia). Cardiolipin biosynthesis occurs mainly in the mitochondria, but there also exists an alternative synthesis route for CDP-diacylglycerol that takes place in the endoplasmic reticulum. This second route may supplement this pathway. All membrane-localized enzymes are coloured dark green in the image. First, dihydroxyacetone phosphate (or glycerone phosphate) from glycolysis is used by the cytosolic enzyme glycerol-3-phosphate dehydrogenase [NAD(+)] to synthesize sn-glycerol 3-phosphate. Second, the mitochondrial outer membrane enzyme glycerol-3-phosphate acyltransferase esterifies an acyl-group to the sn-1 position of sn-glycerol 3-phosphate to form 1-acyl-sn-glycerol 3-phosphate (lysophosphatidic acid or LPA). Third, the enzyme 1-acyl-sn-glycerol-3-phosphate acyltransferase converts LPA into phosphatidic acid (PA or 1,2-diacyl-sn-glycerol 3-phosphate) by esterifying an acyl-group to the sn-2 position of the glycerol backbone. PA is then transferred to the inner mitochondrial membrane to continue cardiolipin synthesis. Fourth, magnesium-dependent phosphatidate cytidylyltransferase catalyzes the conversion of PA into CDP-diacylglycerol. Fifth, CDP-diacylglycerol--glycerol-3-phosphate 3-phosphatidyltransferase synthesizes phosphatidylglycerophosphate (PGP). Sixth, phosphatidylglycerophosphatase and protein-tyrosine phosphatase dephosphorylates PGP to form phosphatidylglycerol (PG). Last, cardiolipin synthase catalyzes the synthesis of cardiolipin by transferring a phosphatidyl group from a second CDP-diacylglycerol to PG. It requires a divalent metal cation cofactor.

Reactions among these elements:
1. Dihydroxyacetone phosphate + NADH => Glycerol 3-phosphate + NAD; catalyst: Glycerol-3-phosphate dehydrogenase [NAD(+)], cytoplasmic (GPD1)
2. Anteisotridecanoyl-CoA + Glycerol 3-phosphate => Coenzyme A + LysoPA(a-13:0/0:0); catalyst: Glycerol-3-phosphate acyltransferase (GPAM)
3. LysoPA(a-13:0/0:0) + Isoheptadecanoyl-CoA => PA(a-13:0/i-17:0) + Coenzyme A; catalyst: 1-Acyl-sn-glycerol-3-phosphate acyltransferase epsilon (AGPAT5)
4. Cytidine triphosphate + PA(a-13:0/i-17:0) => Pyrophosphate + CDP-DG(a-13:0/i-17:0); catalyst: Phosphatidate cytidylyltransferase 2 (CDS2)
5. CDP-DG(a-13:0/i-17:0) + Glycerol 3-phosphate => PGP(a-13:0/i-17:0) + Cytidine monophosphate; catalyst: CDP-diacylglycerol--glycerol-3-phosphate 3-phosphatidyltransferase, mitochondrial (PGS1)

Proteins:
Glycerol-3-phosphate dehydrogenase [NAD(+)], cytoplasmic (GPD1, P21695); 1-Acyl-sn-glycerol-3-phosphate acyltransferase epsilon (AGPAT5, Q9NUQ2); Phosphatidate cytidylyltransferase 2 (CDS2, O95674); CDP-diacylglycerol--glycerol-3-phosphate 3-phosphatidyltransferase, mitochondrial (PGS1, Q32NB8); Phosphatidylglycerophosphatase and protein-tyrosine phosphatase 1 (PTPMT1, Q8WUK0); Cardiolipin synthase (CRLS1, Q9UJA2); Glycerol-3-phosphate acyltransferase

Genes in the diagram:
GPAM

Metabolites:
Anteisotridecanoyl-CoA; CDP-DG(a-13:0/i-17:0); CDP-DG(i-13:0/i-16:0); Coenzyme A; Cytidine monophosphate; Cytidine triphosphate; Dihydroxyacetone phosphate; Glycerol 3-phosphate; Hydrogen Ion; Isoheptadecanoyl-CoA; LysoPA(a-13:0/0:0); NAD; NADH; PA(a-13:0/i-17:0); PG(16:0/16:0); PGP(a-13:0/i-17:0); Phosphate; Pyrophosphate; Water

References:
PMID 16678169, PMID 21173190, PMID 22409430, PMID 18238778, PMID 16460752